Glycolysis / Gluconeogenesis in Gluconacetobacter xylinus (strain NBRC 3288 / BCRC 11682 / LMG 1693)
Subsystem of Path2Models BMID000000140334, a genome-scale metabolic model of Gluconacetobacter xylinus (strain NBRC 3288 / BCRC 11682 / LMG 1693). It holds 42 reactions and 83 genes.
The model assigns no subsystems; reactions are grouped by the KEGG pathway of their KEGG reaction, so a group may be only a fragment of its pathway. Arrows are two-way because the pipeline did not curate directions.

1. D-fructose-1,6-bisphosphate D-glyceraldehyde-3-phosphate-lyase (glycerone-phosphate-forming), EC 4.1.2.13
   D-fructofuranose 1,6-bisphosphate(4-) <=> D-glyceraldehyde 3-phosphate + glycerone phosphate  (intracellular)
   Genes: GLX_02230 or GLX_02880 or MetaCyc_GHBT_229_MONOMER or MetaCyc_GHBT_294_MONOMER
   KEGG R01068, R01070

2. D-glyceraldehyde-3-phosphate:NAD+ oxidoreductase (phosphorylating), EC 1.2.1.12, 1.2.1.13, 1.2.1.59
   H(+) + NADH(2-) + 3-phosphonato-D-glyceroyl phosphate(4-) <=> D-glyceraldehyde 3-phosphate + NAD(+) + phosphate  (intracellular)
   Genes: GLX_24640
   KEGG R01061

3. D-glyceraldehyde-3-phosphate aldose-ketose-isomerase, EC 5.3.1.1
   glycerone phosphate <=> D-glyceraldehyde 3-phosphate  (intracellular)
   Genes: GLX_07630 or MetaCyc_GHBT_775_MONOMER
   KEGG R01015

4. D-glyceraldehyde-3-phosphate:NADP+ oxidoreductase (phosphorylating), EC 1.2.1.13, 1.2.1.59
   H(+) + 3-phosphonato-D-glyceroyl phosphate(4-) + NADPH <=> NADP(+) + D-glyceraldehyde 3-phosphate + phosphate  (intracellular)
   Genes: GLX_24640 or MetaCyc_GHBT_2529_MONOMER
   KEGG R01063

5. D-glyceraldehyde 3-phosphate:NADP+ oxidoreductase, EC 1.2.1.9
   H2O + NADP(+) + D-glyceraldehyde 3-phosphate <=> 2 H(+) + 3-phospho-D-glycerate + NADPH  (intracellular)
   Genes: MetaCyc_GHBT_2529_MONOMER
   KEGG R01058

6. 2-Phospho-D-glycerate 2,3-phosphomutase, EC 5.4.2.1, 5.4.2.4
   3-phospho-D-glycerate <=> 2-phospho-D-glycerate  (intracellular)
   Genes: GLX_10130 or GLX_22120 or GLX_23130 or MetaCyc_GHBT_1035_MONOMER or MetaCyc_GHBT_1163_MONOMER or MetaCyc_GHBT_1949_MONOMER or MetaCyc_GHBT_2054_MONOMER or MetaCyc_GHBT_2270_MONOMER or MetaCyc_GHBT_2377_MONOMER
   KEGG R01518

7. 2-phospho-D-glycerate hydro-lyase (phosphoenolpyruvate-forming), EC 4.2.1.11
   H2O + phosphoenolpyruvate <=> 2-phospho-D-glycerate  (intracellular)
   Genes: GLX_05920 or MetaCyc_GHBT_601_MONOMER
   KEGG R00658

8. ATP:3-phospho-D-glycerate 1-phosphotransferase, EC 2.7.2.3
   3-phosphonato-D-glyceroyl phosphate(4-) + ADP <=> 3-phospho-D-glycerate + ATP  (intracellular)
   Genes: GLX_24630 or MetaCyc_GHBT_2528_MONOMER
   KEGG R01512

9. D-glyceraldehyde-3-phosphate:ferredoxin oxidoreductase, EC 1.2.7.5, 1.2.7.6
   2 H(+) + 3-phospho-D-glycerate + 2 reduced ferredoxin <=> 2 oxidized ferredoxin + H2O + D-glyceraldehyde 3-phosphate  (intracellular)
   KEGG R07159

10. pyruvate:ferredoxin 2-oxidoreductase (CoA-acetylating), EC 1.2.7.-, 1.2.7.1
   H(+) + CO(2) + reduced ferredoxin + acetyl-CoA(4-) <=> CoA + oxidized ferredoxin + pyruvate  (intracellular)
   Genes: GLX_07530 or GLX_07540 or GLX_07550 or GLX_07560 or GLX_19840 or GLX_27610 or GLX_27620 or GLX_27630
   KEGG R01196

11. pyruvate:thiamin diphosphate acetaldehydetransferase (decarboxylating), EC 1.2.4.1, 2.2.1.6, 4.1.1.1
   H(+) + H(+) + pyruvate + Thiamine diphosphate <=> CO(2) + 2-Hydroxyethyl-ThPP  (intracellular)
   Genes: GLX_07550 or GLX_07560 or GLX_27610 or GLX_27620 or GLX_13690 or GLX_16840 or GLX_16850 or GLX_07530 or GLX_07540 or GLX_19840 or GLX_27630 or MetaCyc_GHBT_767_MONOMER or MetaCyc_GHBT_768_MONOMER or MetaCyc_GHBT_1171_MONOMER or MetaCyc_GHBT_1399_MONOMER or MetaCyc_GHBT_2372_MONOMER or MetaCyc_GHBT_2835_MONOMER or MetaCyc_GHBT_2836_MONOMER
   KEGG R00014

12. R03270, EC 1.2.4.1
   H(+) + [Dihydrolipoyllysine-residue acetyltransferase] S-acetyldihydrolipoyllysine + Thiamine diphosphate <=> 2-Hydroxyethyl-ThPP + Enzyme N6-(lipoyl)lysine  (intracellular)
   Genes: GLX_07550 or GLX_07560 or GLX_27610 or GLX_27620 or GLX_07530 or GLX_07540 or GLX_19840 or GLX_27630
   KEGG R03270

13. enzyme N6-(dihydrolipoyl)lysine:NAD+ oxidoreductase, EC 1.8.1.4
   H(+) + NADH(2-) + Enzyme N6-(lipoyl)lysine <=> dihydrolipoylprotein + NAD(+)  (intracellular)
   Genes: GLX_07530 or GLX_19840 or GLX_19820 or GLX_19830 or GLX_07540 or GLX_07550 or GLX_07560 or GLX_27610 or GLX_27620 or GLX_27630
   KEGG R07618

14. acetyl-CoA:enzyme N6-(dihydrolipoyl)lysine S-acetyltransferase, EC 2.3.1.12
   dihydrolipoylprotein + acetyl-CoA(4-) <=> CoA + [Dihydrolipoyllysine-residue acetyltransferase] S-acetyldihydrolipoyllysine  (intracellular)
   Genes: GLX_07540 or GLX_27630 or GLX_07530 or GLX_07550 or GLX_07560 or GLX_19840 or GLX_27610 or GLX_27620
   KEGG R02569

15. ethanol:NAD+ oxidoreductase, EC 1.1.1.1, 1.1.1.6, 1.1.1.71, 1.1.1.78
   H(+) + NADH(2-) + acetaldehyde <=> ethanol + NAD(+)  (intracellular)
   Genes: GLX_06680 or GLX_07290 or GLX_21790 or GLX_26610 or MetaCyc_GHBT_1153_MONOMER or MetaCyc_GHBT_1658_MONOMER or MetaCyc_GHBT_1679_MONOMER or MetaCyc_GHBT_2728_MONOMER or MetaCyc_GHBT_2729_MONOMER
   KEGG R00754

16. ethanol:cytochrome c oxidoreductase, EC 1.1.2.8
   2 H(+) + 2 ferrocytochrome c + acetaldehyde <=> 2 ferricytochrome c + ethanol  (intracellular)
   Genes: GLX_26610 or GLX_06680 or GLX_07290 or GLX_21790
   KEGG R05198

17. Ethanol:NADP+ oxidoreductase, EC 1.1.1.1, 1.1.1.184, 1.1.1.191, 1.1.1.2, 1.1.1.21, 1.1.1.215, 1.1.1.263, 1.1.1.265, 1.1.1.283, 1.1.1.71, 1.1.1.72, 1.1.1.79, 1.1.1.91
   H(+) + NADPH + acetaldehyde <=> ethanol + NADP(+)  (intracellular)
   Genes: GLX_06680 or GLX_07290 or GLX_21790 or GLX_26610
   KEGG R00746

18. ethanol:cytochrome c oxidoreductase, EC 1.1.2.7
   2 H(+) + 2 a reduced cytochrome cL + acetaldehyde <=> ethanol + 2 Cytochrome cL  (intracellular)
   Genes: GLX_06680 or GLX_07290 or GLX_21790 or GLX_26610
   KEGG R09127

19. Acetaldehyde:NADP+ oxidoreductase, EC 1.2.1.3, 1.2.1.4, 1.2.1.5
   H2O + NADP(+) + acetaldehyde <=> 2 H(+) + acetate + NADPH  (intracellular)
   KEGG R00711

20. Acetate:CoA ligase (ADP-forming), EC 6.2.1.13
   CoA + acetate + ATP <=> acetyl-CoA(4-) + ADP + phosphate  (intracellular)
   Genes: MetaCyc_GHBT_3078_MONOMER or MetaCyc_GHBT_118_MONOMER
   KEGG R00229

21. Acetate:CoA ligase (AMP-forming), EC 6.2.1.1
   diphosphate(3-) + AMP + acetyl-CoA(4-) <=> CoA + acetate + ATP  (intracellular)
   Genes: MetaCyc_GHBT_3078_MONOMER or MetaCyc_GHBT_118_MONOMER
   KEGG R00235

22. Acetaldehyde:NAD+ oxidoreductase, EC 1.17.1.4, 1.2.1.18, 1.2.1.19, 1.2.1.21, 1.2.1.22, 1.2.1.24, 1.2.1.28, 1.2.1.3, 1.2.1.31, 1.2.1.32, 1.2.1.36, 1.2.1.39, 1.2.1.41, 1.2.1.46, 1.2.1.47, 1.2.1.48, 1.2.1.5, 1.2.1.69, 1.2.1.8, 1.5.1.12
   H2O + acetaldehyde + NAD(+) <=> 2 H(+) + NADH(2-) + acetate  (intracellular)
   Genes: MetaCyc_GHBT_76_MONOMER or MetaCyc_GHBT_169_MONOMER or MetaCyc_GHBT_277_MONOMER or MetaCyc_GHBT_603_MONOMER or MetaCyc_GHBT_604_MONOMER or MetaCyc_GHBT_605_MONOMER or MetaCyc_GHBT_797_MONOMER or MetaCyc_GHBT_1177_MONOMER or MetaCyc_GHBT_1198_MONOMER or MetaCyc_GHBT_1659_MONOMER or MetaCyc_GHBT_2539_MONOMER
   KEGG R00710

23. (S)-Lactate:NAD+ oxidoreductase, EC 1.1.1.27
   H(+) + NADH(2-) + pyruvate <=> (S)-lactate + NAD(+)  (intracellular)
   Genes: MetaCyc_GHBT_2402_MONOMER
   KEGG R00703

24. ATP:oxaloacetate carboxy-lyase (transphosphorylating;phosphoenolpyruvate-forming), EC 4.1.1.49
   CO(2) + ADP + phosphoenolpyruvate <=> ATP + oxaloacetate  (intracellular)
   Genes: GLX_08960 or MetaCyc_GHBT_917_MONOMER
   KEGG R00341

25. GTP:oxaloacetate carboxy-lyase (adding GTP;phosphoenolpyruvate-forming), EC 4.1.1.32
   H(+) + oxaloacetate + GTP <=> CO(2) + GDP(2-) + phosphoenolpyruvate  (intracellular)
   Genes: GLX_08960 or MetaCyc_GHBT_917_MONOMER
   KEGG R00431

26. ITP:oxaloacetate carboxy-lyase (adding ITP; phosphoenolpyruvate-forming), EC 4.1.1.32, 4.1.1.49
   H(+) + CO(2) + phosphoenolpyruvate + IDP <=> ITP(3-) + oxaloacetate  (intracellular)
   Genes: GLX_08960
   KEGG R00726

27. ATP:pyruvate 2-O-phosphotransferase, EC 2.7.1.40
   pyruvate + ATP <=> H(+) + ADP + phosphoenolpyruvate  (intracellular)
   Genes: GLX_17590 or GLX_26820 or MetaCyc_GHBT_179_MONOMER or MetaCyc_GHBT_1805_MONOMER
   KEGG R00200

28. D-Fructose-1,6-bisphosphate 1-phosphohydrolase, EC 3.1.3.11
   H2O + D-fructofuranose 1,6-bisphosphate(4-) <=> beta-D-fructofuranose 6-phosphate(2-) + phosphate  (intracellular)
   Genes: GLX_02870 or MetaCyc_GHBT_293_MONOMER
   KEGG R00762, R04780

29. alpha-D-Glucose 6-phosphate ketol-isomerase, EC 5.3.1.9
   beta-D-fructofuranose 6-phosphate(2-) <=> alpha-D-glucose 6-phosphate(2-)  (intracellular)
   Genes: GLX_20710 or MetaCyc_GHBT_2124_MONOMER
   KEGG R02740

30. alpha-D-Glucose 1-phosphate 1,6-phosphomutase, EC 5.4.2.10, 5.4.2.2, 5.4.2.5, 5.4.2.6, 5.4.2.8
   alpha-D-glucose 6-phosphate(2-) <=> alpha-D-glucose 1-phosphate(2-)  (intracellular)
   Genes: GLX_05310 or MetaCyc_GHBT_539_MONOMER
   KEGG R00959

31. alpha-D-Glucose 6-phosphate ketol-isomerase, EC 5.1.3.15, 5.3.1.9
   alpha-D-glucose 6-phosphate(2-) <=> beta-D-glucose 6-phosphate(2-)  (intracellular)
   Genes: GLX_20710
   KEGG R02739

32. D-glucose-6-phosphate aldose-ketose-isomerase, EC 5.3.1.9
   beta-D-fructofuranose 6-phosphate(2-) <=> beta-D-glucose 6-phosphate(2-)  (intracellular)
   Genes: GLX_20710 or MetaCyc_GHBT_1842_MONOMER or MetaCyc_GHBT_2124_MONOMER or MetaCyc_GHBT_2746_MONOMER
   KEGG R00771, R03321

33. ATP:beta-D-glucose 6-phosphotransferase, EC 2.7.1.1, 2.7.1.2
   H(+) + beta-D-glucose 6-phosphate(2-) + ADP <=> beta-D-glucose + ATP  (intracellular)
   Genes: GLX_27370 or MetaCyc_GHBT_2805_MONOMER
   KEGG R01600

34. D-glucose 1-epimerase, EC 5.1.3.3
   beta-D-glucose <=> alpha-D-glucose  (intracellular)
   Genes: GLX_14970 or MetaCyc_GHBT_1534_MONOMER or MetaCyc_GHBT_2684_MONOMER
   KEGG R01602

35. ATP:alpha-D-glucose 6-phosphotransferase, EC 2.7.1.1, 2.7.1.2
   H(+) + alpha-D-glucose 6-phosphate(2-) + ADP <=> ATP + alpha-D-glucose  (intracellular)
   Genes: GLX_27370
   KEGG R01786

36. alpha-D-Glucose 6-phosphate phosphohydrolase, EC 3.1.3.9
   H2O + alpha-D-glucose 6-phosphate(2-) <=> phosphate + alpha-D-glucose  (intracellular)
   Genes: GLX_27370
   KEGG R01788

37. Polyphosphate:D-glucose 6-phosphotransferase, EC 2.7.1.63
   an oligophosphate + alpha-D-glucose <=> an oligophosphate + alpha-D-glucose 6-phosphate(2-)  (intracellular)
   Genes: GLX_27370
   KEGG R02189

38. Polyphosphate:D-glucose 6-phosphotransferase, EC 2.7.1.63
   beta-D-glucose + an oligophosphate <=> an oligophosphate + beta-D-glucose 6-phosphate(2-)  (intracellular)
   Genes: GLX_27370
   KEGG R02187

39. ADP:D-glucose 6-phosphotransferase, EC 2.7.1.147
   H(+) + AMP + beta-D-glucose 6-phosphate(2-) <=> beta-D-glucose + ADP  (intracellular)
   Genes: GLX_27370
   KEGG R09086

40. ADP:D-glucose 6-phosphotransferase, EC 2.7.1.147
   H(+) + AMP + alpha-D-glucose 6-phosphate(2-) <=> ADP + alpha-D-glucose  (intracellular)
   Genes: GLX_27370
   KEGG R09085

41. ATP:D-fructose-6-phosphate 1-phosphotransferase, EC 2.7.1.11
   H(+) + D-fructofuranose 1,6-bisphosphate(4-) + ADP <=> ATP + beta-D-fructofuranose 6-phosphate(2-)  (intracellular)
   Genes: GLX_02870
   KEGG R00756, R04779

42. ADP:D-fructose-6-phosphate 1-phosphotransferase, EC 2.7.1.146
   H(+) + AMP + D-fructofuranose 1,6-bisphosphate(4-) <=> ADP + beta-D-fructofuranose 6-phosphate(2-)  (intracellular)
   Genes: GLX_02870
   KEGG R05805, R09084

Genes: GLX_02230, GLX_02880, MetaCyc_GHBT_229_MONOMER, MetaCyc_GHBT_294_MONOMER, GLX_06680, GLX_07290, GLX_21790, GLX_26610, MetaCyc_GHBT_1153_MONOMER, MetaCyc_GHBT_1658_MONOMER, MetaCyc_GHBT_1679_MONOMER, MetaCyc_GHBT_2728_MONOMER, MetaCyc_GHBT_2729_MONOMER, GLX_07550, GLX_07560, GLX_27610, GLX_27620, GLX_13690, GLX_16840, GLX_16850, GLX_07530, GLX_07540, GLX_19840, GLX_27630, MetaCyc_GHBT_767_MONOMER, MetaCyc_GHBT_768_MONOMER, MetaCyc_GHBT_1171_MONOMER, MetaCyc_GHBT_1399_MONOMER, MetaCyc_GHBT_2372_MONOMER, MetaCyc_GHBT_2835_MONOMER, MetaCyc_GHBT_2836_MONOMER, GLX_17590, GLX_26820, MetaCyc_GHBT_179_MONOMER, MetaCyc_GHBT_1805_MONOMER, GLX_05920, MetaCyc_GHBT_601_MONOMER, GLX_10130, GLX_22120, GLX_23130, MetaCyc_GHBT_1035_MONOMER, MetaCyc_GHBT_1163_MONOMER, MetaCyc_GHBT_1949_MONOMER, MetaCyc_GHBT_2054_MONOMER, MetaCyc_GHBT_2270_MONOMER, MetaCyc_GHBT_2377_MONOMER, GLX_24640, GLX_07630, MetaCyc_GHBT_775_MONOMER, GLX_02870, MetaCyc_GHBT_293_MONOMER, GLX_20710, MetaCyc_GHBT_2124_MONOMER, GLX_05310, MetaCyc_GHBT_539_MONOMER, MetaCyc_GHBT_1842_MONOMER, MetaCyc_GHBT_2746_MONOMER, GLX_27370, MetaCyc_GHBT_2805_MONOMER, GLX_14970, MetaCyc_GHBT_1534_MONOMER, MetaCyc_GHBT_2684_MONOMER, GLX_19820, GLX_19830, GLX_24630, MetaCyc_GHBT_2528_MONOMER, MetaCyc_GHBT_2529_MONOMER, GLX_08960, MetaCyc_GHBT_917_MONOMER, MetaCyc_GHBT_2402_MONOMER, MetaCyc_GHBT_3078_MONOMER, MetaCyc_GHBT_118_MONOMER, MetaCyc_GHBT_76_MONOMER, MetaCyc_GHBT_169_MONOMER, MetaCyc_GHBT_277_MONOMER, MetaCyc_GHBT_603_MONOMER, MetaCyc_GHBT_604_MONOMER, MetaCyc_GHBT_605_MONOMER, MetaCyc_GHBT_797_MONOMER, MetaCyc_GHBT_1177_MONOMER, MetaCyc_GHBT_1198_MONOMER, MetaCyc_GHBT_1659_MONOMER, MetaCyc_GHBT_2539_MONOMER